One subsystem of Lactobacillus salivarius strain 778_LSAL (Tjmoutinho/Lactobacillus), a genome-scale metabolic model of Ligilactobacillus salivarius: 22 reactions and 27 genes.
The model file names no subsystems; reactions are grouped by the subsystem or pathway that their identifiers have in BiGG, VMH, KEGG or MetaCyc, so a group may be only a fragment of its pathway.

1. ATP:oxaloacetate carboxy-lyase (transphosphorylating;phosphoenolpyruvate-forming), EC 4.1.1.49
   ATP + Oxaloacetate => ADP + CO2 + Phosphoenolpyruvate  (cytosol)
   Genes: 1624_._28_._peg_._1768

2. ITP:oxaloacetate carboxy-lyase (adding ITP; phosphoenolpyruvate-forming), EC 4.1.1.32
   Oxaloacetate + ITP <=> CO2 + Phosphoenolpyruvate + IDP  (cytosol)
   Genes: 1624_._28_._peg_._251

3. ATP:pyruvate 2-O-phosphotransferase, EC 2.7.1.40
   ATP + Pyruvate <=> ADP + Phosphoenolpyruvate + H+  (cytosol)
   Genes: 1624_._28_._peg_._72

4. 2-phospho-D-glycerate hydro-lyase (phosphoenolpyruvate-forming), EC 4.2.1.11
   2-Phospho-D-glycerate <=> H2O + Phosphoenolpyruvate  (cytosol)
   Genes: 1624_._28_._peg_._1814

5. Salicin 6-phosphate glucohydrolase, EC 3.2.1.86
   H2O + Salicin-6P => beta-D-Glucose 6-phosphate + Saligenin  (cytosol)
   Genes: 1624_._28_._peg_._1141 or 1624_._28_._peg_._1141

6. beta-D-Glucose 6-phosphate ketol-isomerase, EC 5.3.1.9
   beta-D-Glucose 6-phosphate <=> D-fructose-6-phosphate  (cytosol)
   Genes: 1624_._28_._peg_._1757

7. ATP:beta-D-glucose 6-phosphotransferase, EC 2.7.1.1, 2.7.1.2
   ATP + beta-D-Glucose <=> ADP + H+ + beta-D-Glucose 6-phosphate  (cytosol)
   Genes: 1624_._28_._peg_._1658

8. alpha-D-Glucose 6-phosphate ketol-isomerase, EC 5.1.3.15, 5.3.1.9
   D-glucose-6-phosphate <=> beta-D-Glucose 6-phosphate  (cytosol)
   Genes: 1624_._28_._peg_._1757

9. D-Glyceraldehyde-3-phosphate:NAD+ oxidoreductase(phosphorylating), EC 1.2.1.12, 1.2.1.59
   NAD + Phosphate + Glyceraldehyde3-phosphate <=> NADH + H+ + 1,3-Bisphospho-D-glycerate  (cytosol)
   Genes: 1624_._28_._peg_._1811

10. ATP:3-phospho-D-glycerate 1-phosphotransferase, EC 2.7.2.3
   ATP + 3-Phosphoglycerate <=> ADP + 1,3-Bisphospho-D-glycerate  (cytosol)
   Genes: 1624_._28_._peg_._1812

11. 3-phospho-D-glycerate 1,2-phosphomutase, EC 5.4.2.1, 5.4.2.4
   H+ + 1,3-Bisphospho-D-glycerate <=> DPG  (cytosol)
   Genes: 1624_._28_._peg_._1386

12. GTP:oxaloacetate carboxy-lyase (adding GTP;phosphoenolpyruvate-forming), EC 4.1.1.32
   Oxaloacetate + GTP => CO2 + GDP + Phosphoenolpyruvate  (cytosol)
   Genes: 1624_._28_._peg_._251

13. (S)-Lactate:NAD+ oxidoreductase, EC 1.1.1.27
   NAD + L-Lactate <=> NADH + Pyruvate + H+  (cytosol)
   Genes: (1624_._28_._peg_._212 or 1624_._28_._peg_._587 or 1624_._28_._peg_._874) or (1624_._28_._peg_._212 or 1624_._28_._peg_._587 or 1624_._28_._peg_._874)

14. pyruvate:thiamin diphosphate acetaldehydetransferase (decarboxylating), EC 1.2.4.1, 2.2.1.6, 4.1.1.1
   Pyruvate + TPP + H+ => CO2 + 2-Hydroxyethyl-ThPP  (cytosol)
   Genes: 1624_._28_._peg_._1075 or (1624_._28_._peg_._1109 and 1624_._28_._peg_._1110)

15. 2-(alpha-Hydroxyethyl)thiamine diphosphate:lipoamide, EC 1.2.4.1
   Lipoamide + 2-Hydroxyethyl-ThPP <=> TPP + S-Acetyldihydrolipoamide  (cytosol)
   Genes: 1624_._28_._peg_._1109 and 1624_._28_._peg_._1110

16. acetyl-CoA:enzyme N6-(dihydrolipoyl)lysine S-acetyltransferase, EC 2.3.1.12
   Acetyl-CoA + Dihydrolipoamide <=> CoA + S-Acetyldihydrolipoamide  (cytosol)
   Genes: 1624_._28_._peg_._1108

17. D-glyceraldehyde-3-phosphate aldose-ketose-isomerase, EC 5.3.1.1
   Glyceraldehyde3-phosphate <=> Glycerone-phosphate  (cytosol)
   Genes: 1624_._28_._peg_._1813

18. Arbutin 6-phosphate glucohydrolase, EC 3.2.1.86
   H2O + Arbutin-6P => Quinol + beta-D-Glucose 6-phosphate  (cytosol)
   Genes: 1624_._28_._peg_._1141 or 1624_._28_._peg_._1141

19. 2-Phospho-D-glycerate 2,3-phosphomutase, EC 5.4.2.1, 5.4.2.11, 5.4.2.12
   2-Phospho-D-glycerate <=> 3-Phosphoglycerate  (cytosol)
   Genes: 1624_._28_._peg_._1325 or 1624_._28_._peg_._698 or 1624_._28_._peg_._711 or 1624_._28_._peg_._955

20. Ethanol:NAD+ oxidoreductase, EC 1.1.1.1, 1.1.1.71
   NAD + Ethanol <=> NADH + H+ + Acetaldehyde  (cytosol)
   Genes: (1624_._28_._peg_._1189 or 1624_._28_._peg_._980) or (1624_._28_._peg_._1189 or 1624_._28_._peg_._980)

21. alpha-D-Glucose 1-phosphate 1,6-phosphomutase, EC 5.4.2.2, 5.4.2.5
   Glucose-1-phosphate <=> D-glucose-6-phosphate  (cytosol)
   Genes: 1624_._28_._peg_._1213

22. D-glucose 1-epimerase, EC 5.1.3.3
   D-Glucose <=> beta-D-Glucose  (cytosol)
   Genes: 1624_._28_._peg_._1215 or 1624_._28_._peg_._703

Subsystem: Glycolysis / Gluconeogenesis